One subsystem of 237258.0 (lanl/friendlyNets), a genome-scale metabolic model of Cloacibacterium normanense: 18 reactions and 13 genes.
The model file names no subsystems; reactions are grouped by the subsystem or pathway that their identifiers have in BiGG, VMH, KEGG or MetaCyc, so a group may be only a fragment of its pathway.

1. phosphoenolpyruvate:D-arabinose-5-phosphate C-(1-carboxyvinyl)transferase (phosphate-hydrolysing, 2-carboxy-2-oxoethyl-forming), EC 2.5.1.55, 4.1.2.16
   H2O + Phosphoenolpyruvate + D-Arabinose5-phosphate -> 3-Deoxy-D-manno-octulosonate8-phosphate + Phosphate  (cytosol)
   Genes: kdsA

2. 3-Deoxy-D-manno-octulosonate-8-phosphate 8-phosphohydrolase, EC 3.1.3.45
   H2O + 3-Deoxy-D-manno-octulosonate8-phosphate -> KDO + Phosphate  (cytosol)
   Genes: EB819_RS11295

3. CTP:3-deoxy-D-manno-octulosonate cytidylyltransferase, EC 2.7.7.38
   CTP + KDO -> CMP-KDO + PPi + H+  (cytosol)
   Genes: kdsB

4. CMP-3-deoxy-D-manno-oct-2-ulosonate:(KDO)-lipid IVA 3-deoxy-D-manno-oct-2-ulosonate transferase, EC 2.4.99.13
   KDO-lipid IV(A) + CMP-KDO <-> CMP + H+ + kdo2-lipid iva  (cytosol)
   Genes: EB819_RS00360

5. Endotoxin Synthesis (lauroyl transferase), EC 2.3.1.-, 2.3.1.241
   kdo2-lipid iva + Dodecanoyl-ACP -> Lauroyl-KDO2-lipid IV(A) + ACP  (cytosol)
   Genes: EB819_RS02850

6. Endotoxin Synthesis (myristoyl transferase), EC 2.3.1.-
   Lauroyl-KDO2-lipid IV(A) + Myristoyl-ACP -> kdo2-lipid a + ACP  (cytosol)

7. CMP-3-deoxy-D-manno-oct-2-ulosonate:lipid IVA 3-deoxy-D-manno-oct-2-ulosonate transferase, EC 2.4.99.12
   CMP-KDO + Lipid IV(A) <-> CMP + H+ + KDO-lipid IV(A)  (cytosol)
   Genes: EB819_RS00360

8. (R)-3-Hydroxytetradecanoly-[acyl-carrier-protein]:UDP-N-acetyl-glucosamine 3-O-(3-hydroxytetradecanoyl)transferase, EC 2.3.1.129
   UDP-N-acetylglucosamine + H+ + HMA -> UDP-3-O-(beta-hydroxymyristoyl)-N-acetylglucosamine + ACP  (cytosol)
   Genes: EB819_RS09150 or lpxA

9. UDP-3-O-[(3R)-3-hydroxymyristoyl]-N-acetylglucosamine amidohydrolase, EC 3.5.1.108
   UDP-3-O-(beta-hydroxymyristoyl)-N-acetylglucosamine + H2O <-> Acetate + UDP-3-O-(beta-hydroxymyristoyl)-D-glucosamine  (cytosol)
   Genes: EB819_RS06965

10. (3R)-3-hydroxymyristoyl-[acyl-carrier protein]:UDP-3-O-[(3R)-3-hydroxymyristoyl]-alpha-D-glucosamine N-acetyltransferase, EC 2.3.1.191
   UDP-3-O-(beta-hydroxymyristoyl)-D-glucosamine + HMA -> UDP-2,3-bis(3-hydroxytetradecanoyl)glucosamine + ACP  (cytosol)
   Genes: EB819_RS06950 or lpxD

11. UDP-2,3-bis(3-hydroxytetradecanoyl)glucosamine:2,3-bis-(3-hydroxytetradecanoyl)-alpha-D-glucosaminyl-1-phosphate 2,3-bis(3-hydroxytetradecanoyl)-glucosaminyltransferase, EC 2.4.1.182
   UDP-2,3-bis(3-hydroxytetradecanoyl)glucosamine + Lipid X <-> UDP + Lipid A disaccharide  (cytosol)
   Genes: lpxB

12. ATP:2,3,2',3'-tetrakis(3-hydroxytetradecanoyl)-D-glucosaminyl-beta-D-1,6-glucosaminyl-alpha-phosphate 4-O'-phosphotransferase, EC 2.7.1.130
   Lipid A disaccharide + ATP -> Lipid IV(A) + ADP + H+  (cytosol)
   Genes: lpxK

13. UDP-2,3-bis[(3R)-3-hydroxymyristoyl]-alpha-D-glucosamine 2,3-bis[(3R)-3-hydroxymyristoyl]-beta-D-glucosaminyl 1-phosphate phosphohydrolase, EC 3.6.1.54
   H2O + UDP-2,3-bis(3-hydroxytetradecanoyl)glucosamine -> 2 H+ + UMP + Lipid X  (cytosol)
   Genes: EB819_RS09015

14. D-glycero-beta-D-manno-heptose-7-phosphate aldose-ketose-isomerase, EC 5.3.1.28
   Sedoheptulose7-phosphate -> D-Glycero-D-manno-heptose7-phosphate  (cytosol)

15. ATP:D-glycero-beta-D-manno-heptose 7-phosphate 1-phosphotransferase, EC 2.7.1.167
   D-Glycero-D-manno-heptose7-phosphate + ATP -> D-Glycero-D-manno-heptose1-7-bisphosphate + ADP + H+  (cytosol)

16. D-glycero-beta-D-manno-heptose 1,7-bisphosphate 7-phosphohydrolase, EC 3.1.3.82
   H2O + D-Glycero-D-manno-heptose1-7-bisphosphate -> D-Glycero-D-manno-heptose1-phosphate + Phosphate  (cytosol)

17. ATP:D-glycero-beta-D-manno-heptose 1-phosphate adenylyltransferase, EC 2.7.7.70
   ATP + D-Glycero-D-manno-heptose1-phosphate -> ADP-D-glycero-D-manno-heptose + PPi  (cytosol)

18. ADP-D-glycero-D-manno-heptose 6-epimerase, EC 5.1.3.20
   ADP-D-glycero-D-manno-heptose -> ADP-L-glycero-D-manno-heptose  (cytosol)

Subsystem: Lipopolysaccharide biosynthesis